One subsystem of C2M11 (sirno/niche_expansion_data), a genome-scale metabolic model of an organism or community that the file does not name: 6 reactions and 11 genes.
The model file names no subsystems; reactions are grouped by the subsystem or pathway that their identifiers have in BiGG, VMH, KEGG or MetaCyc, so a group may be only a fragment of its pathway.

1. Alanine racemase, EC 5.1.1.1
   L-Alanine <=> D-Alanine  (cytosol)
   Genes: SEED_fig_6666666_304725_peg_330

2. L-alanine transaminase, EC 2.6.1.2
   2-Oxoglutarate + L-Alanine <=> L-Glutamate + Pyruvate  (cytosol)
   Genes: SEED_fig_6666666_304725_peg_1729 or SEED_fig_6666666_304725_peg_1733 or SEED_fig_6666666_304725_peg_567

3. Aspartate transaminase, EC 2.6.1.1
   2-Oxoglutarate + L-Aspartate <=> L-Glutamate + Oxaloacetate  (cytosol)
   Genes: SEED_fig_6666666_304725_peg_2117 or SEED_fig_6666666_304725_peg_271 or SEED_fig_6666666_304725_peg_2747 or SEED_fig_6666666_304725_peg_567

4. L-asparaginase, EC 3.5.1.38
   L-Asparagine + H2O => L-Aspartate + Ammonium  (periplasm)
   Genes: SEED_fig_6666666_304725_peg_1277

5. L-asparaginase, EC 3.5.1.38
   L-Asparagine + H2O => L-Aspartate + Ammonium  (cytosol)
   Genes: SEED_fig_6666666_304725_peg_1277

6. Asparagine synthase (glutamine-hydrolysing), EC 6.3.5.4
   L-Aspartate + ATP + L-Glutamine + H2O => AMP + L-Asparagine + L-Glutamate + H+ + Diphosphate  (cytosol)
   Genes: SEED_fig_6666666_304725_peg_1814 or SEED_fig_6666666_304725_peg_2455 or SEED_fig_6666666_304725_peg_2462

Subsystem: Alanine and Aspartate Metabolism